Pathway: Metabolic pathways - Francisella tularensis subsp. tularensis NE061598 (part 3 of 4)
KEGG pathway ftr01100
Organism: Francisella tularensis subsp. tularensis NE061598 (Prokaryotes > Bacteria > other Gammaproteobacteria > Francisella)
Genes are placed on KEGG's reference pathway by orthology. The organism may not use every step.

## C5 isoprenoid biosynthesis, non-mevalonate pathway (module M00096, partly present)
(6) 2-C-Methyl-D-erythritol 2,4-cyclodiphosphate <=> 1-Hydroxy-2-methyl-2-butenyl 4-diphosphate. 2-C-Methyl-D-erythritol 2,4-cyclodiphosphate + 2 Reduced ferredoxin <=> 1-Hydroxy-2-methyl-2-butenyl 4-diphosphate + H2O + 2 Oxidized ferredoxin (R08689, EC 1.17.7.1). Catalysed by (E)-4-hydroxy-3-methylbut-2-enyl-diphosphate synthase: ispG (NE061598_03475). Alternatively: 1-Hydroxy-2-methyl-2-butenyl 4-diphosphate + H2O + Oxidized flavodoxin <=> 2-C-Methyl-D-erythritol 2,4-cyclodiphosphate + Reduced flavodoxin (R10859, EC 1.17.7.3). Catalysed by (E)-4-hydroxy-3-methylbut-2-enyl-diphosphate synthase: ispG.
(7) 1-Hydroxy-2-methyl-2-butenyl 4-diphosphate <=> Isopentenyl diphosphate. 1-Hydroxy-2-methyl-2-butenyl 4-diphosphate + 2 Reduced ferredoxin + 2 H+ <=> Isopentenyl diphosphate + 2 Oxidized ferredoxin + H2O (R05884, EC 1.17.7.4). Catalysed by 4-hydroxy-3-methylbut-2-en-1-yl diphosphate reductase: NE061598_04775.
(8) Isopentenyl diphosphate <=> Dimethylallyl diphosphate. Reaction R01123. No gene is listed for this step.

## Valine/isoleucine biosynthesis, pyruvate => valine / 2-oxobutanoate => isoleucine (module M00019, partly present)
(1) Pyruvate <=> (S)-2-Acetolactate. (S)-2-Acetolactate + CO2 <=> 2 Pyruvate (R00226, EC 2.2.1.6). Catalysed by acetolactate synthase I/III small subunit: NE061598_03675.
(2) (S)-2-Acetolactate => 3-Hydroxy-3-methyl-2-oxobutanoic acid. Reaction R05071. No gene is listed for this step.
(3) 3-Hydroxy-3-methyl-2-oxobutanoic acid => (R)-2,3-Dihydroxy-3-methylbutanoate. Reaction R04440. No gene is listed for this step.
(4) (R)-2,3-Dihydroxy-3-methylbutanoate <=> 3-Methyl-2-oxobutanoic acid. (R)-2,3-Dihydroxy-3-methylbutanoate <=> 3-Methyl-2-oxobutanoic acid + H2O (R04441, EC 4.2.1.9). Catalysed by dihydroxy-acid dehydratase: NE061598_03660.
(5) 3-Methyl-2-oxobutanoic acid <=> L-Valine. L-Valine + 2-Oxoglutarate <=> 3-Methyl-2-oxobutanoic acid + L-Glutamate (R01214, EC 2.6.1.42). Catalysed by branched-chain amino acid aminotransferase: NE061598_01430.
(6) New starting compound: 2-Oxobutanoate <=> (S)-2-Aceto-2-hydroxybutanoate. Pyruvate + 2-Oxobutanoate <=> (S)-2-Aceto-2-hydroxybutanoate + CO2 (R08648, EC 2.2.1.6). Catalysed by acetolactate synthase I/III small subunit: NE061598_03675.
(7) (S)-2-Aceto-2-hydroxybutanoate => (R)-3-Hydroxy-3-methyl-2-oxopentanoate. Reaction R05069. No gene is listed for this step.
(8) (R)-3-Hydroxy-3-methyl-2-oxopentanoate => (R)-2,3-Dihydroxy-3-methylpentanoate. Reaction R05068. No gene is listed for this step.
(9) (R)-2,3-Dihydroxy-3-methylpentanoate <=> (S)-3-Methyl-2-oxopentanoic acid. (R)-2,3-Dihydroxy-3-methylpentanoate <=> (S)-3-Methyl-2-oxopentanoic acid + H2O (R05070, EC 4.2.1.9). Catalysed by dihydroxy-acid dehydratase: NE061598_03660.
(10) (S)-3-Methyl-2-oxopentanoic acid <=> L-Isoleucine. L-Isoleucine + 2-Oxoglutarate <=> (S)-3-Methyl-2-oxopentanoic acid + L-Glutamate (R02199, EC 2.6.1.42). Catalysed by branched-chain amino acid aminotransferase: NE061598_01430.

## De novo pyrimidine biosynthesis, glutamine (+ PRPP) => UMP (module M00051, partly present)
(1) L-Glutamine <=> Carbamoyl phosphate. 2 ATP + L-Glutamine + HCO3- + H2O <=> 2 ADP + Orthophosphate + L-Glutamate + Carbamoyl phosphate (R00575, EC 6.3.5.5). Catalysed by carbamoyl-phosphate synthase large subunit: carB (NE061598_09370); carbamoyl-phosphate synthase small subunit: NE061598_09365.
(2) Carbamoyl phosphate <=> N-Carbamoyl-L-aspartate. Carbamoyl phosphate + L-Aspartate <=> Orthophosphate + N-Carbamoyl-L-aspartate (R01397, EC 2.1.3.2). Catalysed by aspartate carbamoyltransferase catalytic subunit: NE061598_09375.
(3) N-Carbamoyl-L-aspartate <=> (S)-Dihydroorotate. (S)-Dihydroorotate + H2O <=> N-Carbamoyl-L-aspartate (R01993, EC 3.5.2.3). Catalysed by dihydroorotase: NE061598_09345.
(4) (S)-Dihydroorotate <=> Orotate. (S)-Dihydroorotate + Quinone <=> Orotate + Hydroquinone (R01868, EC 1.3.5.2). Catalysed by dihydroorotate dehydrogenase: NE061598_09275.
(5) Orotate + 5-Phospho-alpha-D-ribose 1-diphosphate <=> Orotidine 5'-phosphate. Orotidine 5'-phosphate + Diphosphate <=> Orotate + 5-Phospho-alpha-D-ribose 1-diphosphate (R01870, EC 2.4.2.10). Catalysed by orotate phosphoribosyltransferase: pyrE (NE061598_02435).
(6) Orotidine 5'-phosphate <=> UMP. Orotidine 5'-phosphate <=> UMP + CO2 (R00965, EC 4.1.1.23). Catalysed by orotidine-5'-phosphate decarboxylase: NE061598_09280.

## NAD biosynthesis, aspartate => quinolinate => NAD (module M00115, partly present)
(1) L-Aspartate <=> Iminoaspartate. L-Aspartate + Oxygen <=> Iminoaspartate + Hydrogen peroxide (R00481, EC 1.4.3.16). Catalysed by L-aspartate oxidase: NE061598_08200.
(2) Iminoaspartate <=> Quinolinate. Quinolinate + 2 H2O + Orthophosphate <=> Iminoaspartate + Glycerone phosphate (R04292, EC 2.5.1.72). Catalysed by quinolinate synthase: NE061598_08210.
(3) Quinolinate <=> Nicotinate D-ribonucleotide. Nicotinate D-ribonucleotide + Diphosphate + CO2 <=> Quinolinate + 5-Phospho-alpha-D-ribose 1-diphosphate (R03348, EC 2.4.2.19). Catalysed by nicotinate-nucleotide pyrophosphorylase (carboxylating): NE061598_08205.
(4) Nicotinate D-ribonucleotide <=> Deamino-NAD+. ATP + Nicotinate D-ribonucleotide <=> Diphosphate + Deamino-NAD+ (R03005, EC 2.7.7.1). Catalysed by bifunctional NMN adenylyltransferase/nudix hydrolase: NE061598_02160.
(5) Deamino-NAD+ <=> NAD+. ATP + Deamino-NAD+ + Ammonia <=> AMP + Diphosphate + NAD+ (R00189, EC 6.3.1.5). Catalysed by NAD+ synthase: NE061598_07270.

## Pantothenate biosynthesis, valine/L-aspartate => pantothenate (module M00119, partly present)
(1) L-Valine <=> 3-Methyl-2-oxobutanoic acid. Reaction R01214 (NE061598_01430), as in step 5 of module M00019.
(2) 3-Methyl-2-oxobutanoic acid <=> 2-Dehydropantoate. 5,10-Methylenetetrahydrofolate + 3-Methyl-2-oxobutanoic acid + H2O <=> Tetrahydrofolate + 2-Dehydropantoate (R01226, EC 2.1.2.11). Catalysed by 3-methyl-2-oxobutanoate hydroxymethyltransferase: NE061598_07710.
(3) 2-Dehydropantoate <=> (R)-Pantoate. (R)-Pantoate + NADP+ <=> 2-Dehydropantoate + NADPH + H+ (R02472, EC 1.1.1.169). Catalysed by 2-dehydropantoate 2-reductase: NE061598_07705.
(4) New starting compound: L-Aspartate <=> beta-Alanine. L-Aspartate <=> beta-Alanine + CO2 (R00489, EC 4.1.1.11, 4.1.1.15). Catalysed by aspartate 1-decarboxylase: NE061598_07720; glutamate decarboxylase: NE061598_10020.
(5) (R)-Pantoate + beta-Alanine <=> Pantothenate. ATP + (R)-Pantoate + beta-Alanine <=> AMP + Diphosphate + Pantothenate (R02473, EC 6.3.2.1). Catalysed by pantoate--beta-alanine ligase: NE061598_07715.

## Phenylalanine biosynthesis, chorismate => phenylpyruvate => phenylalanine (module M00024, partly present)
(1) Chorismate <=> Prephenate (R01715, EC 5.4.99.5). Catalysed by chorismate mutase: NE061598_09295; chorismate mutase: NE061598_04780.
(2) Prephenate <=> Phenylpyruvate. Prephenate <=> Phenylpyruvate + H2O + CO2 (R01373, EC 4.2.1.51). Catalysed by prephenate dehydratase: NE061598_03285.
(3) Phenylpyruvate <=> L-Phenylalanine. L-Phenylalanine + 2-Oxoglutarate <=> Phenylpyruvate + L-Glutamate (R00694, EC 2.6.1.1). Catalysed by aspartate aminotransferase: NE061598_05080, NE061598_06740.

## GABA (gamma-Aminobutyrate) shunt (module M00027, partly present)
(1) L-Glutamate <=> 4-Aminobutanoate. L-Glutamate <=> 4-Aminobutanoate + CO2 (R00261, EC 4.1.1.15). Catalysed by glutamate decarboxylase: NE061598_10020.
(2) 4-Aminobutanoate <=> Succinate semialdehyde. Reaction R01648 or R10178. No gene is listed for this step.
(3) Succinate semialdehyde <=> Succinate. Succinate semialdehyde + NAD+ + H2O <=> Succinate + NADH + H+ (R00713, EC 1.2.1.16). Catalysed by succinate-semialdehyde dehydrogenase / glutarate-semialdehyde dehydrogenase: NE061598_10210. Alternatively: Succinate semialdehyde + NADP+ + H2O <=> Succinate + NADPH + H+ (R00714, EC 1.2.1.16, 1.2.1.79). Catalysed by succinate-semialdehyde dehydrogenase / glutarate-semialdehyde dehydrogenase: NE061598_10210.

## Polyamine biosynthesis, arginine => agmatine => putrescine => spermidine (module M00133, partly present)
(1) L-Arginine <=> Agmatine. L-Arginine <=> Agmatine + CO2 (R00566, EC 4.1.1.19). Catalysed by arginine decarboxylase: NE061598_02410.
(2) Agmatine <=> Putrescine. Reaction R01157. No gene is listed for this step.
(3) New starting compound: S-Adenosyl-L-methionine <=> S-Adenosylmethioninamine. S-Adenosyl-L-methionine + H+ <=> S-Adenosylmethioninamine + CO2 (R00178, EC 4.1.1.50). Catalysed by S-adenosylmethionine decarboxylase: NE061598_02400.
(4) S-Adenosylmethioninamine + Putrescine <=> Spermidine. S-Adenosylmethioninamine + Putrescine <=> 5'-Methylthioadenosine + Spermidine (R01920, EC 2.5.1.16). Catalysed by spermidine synthase: NE061598_02405.

## C1-unit interconversion, prokaryotes (module M00140, partly present)
(1) Tetrahydrofolate <=> 5,10-Methylenetetrahydrofolate. 5,10-Methylenetetrahydrofolate + Glycine + H2O <=> Tetrahydrofolate + L-Serine (R00945, EC 2.1.2.1). Catalysed by glycine hydroxymethyltransferase: glyA (NE061598_07180).
(2) 5,10-Methylenetetrahydrofolate <=> 5,10-Methenyltetrahydrofolate. 5,10-Methylenetetrahydrofolate + NADP+ <=> 5,10-Methenyltetrahydrofolate + NADPH (R01220, EC 1.5.1.5). Catalysed by methylenetetrahydrofolate dehydrogenase (NADP+) / methenyltetrahydrofolate cyclohydrolase: NE061598_05125.
(3) 5,10-Methenyltetrahydrofolate <=> 10-Formyltetrahydrofolate. 5,10-Methenyltetrahydrofolate + H2O <=> 10-Formyltetrahydrofolate + H+ (R01655, EC 3.5.4.9). Catalysed by methylenetetrahydrofolate dehydrogenase (NADP+) / methenyltetrahydrofolate cyclohydrolase: NE061598_05125.
(4) 10-Formyltetrahydrofolate <=> Tetrahydrofolate. Reaction R00943. No gene is listed for this step.

## C10-C20 isoprenoid biosynthesis, bacteria (module M00364, partly present)
(1) Dimethylallyl diphosphate + Isopentenyl diphosphate <=> Geranyl diphosphate. Dimethylallyl diphosphate + Isopentenyl diphosphate <=> Diphosphate + Geranyl diphosphate (R01658, EC 2.5.1.1). Catalysed by farnesyl diphosphate synthase: NE061598_08765.
(2) Geranyl diphosphate + Isopentenyl diphosphate <=> trans,trans-Farnesyl diphosphate. Geranyl diphosphate + Isopentenyl diphosphate <=> Diphosphate + trans,trans-Farnesyl diphosphate (R02003, EC 2.5.1.10). Catalysed by farnesyl diphosphate synthase: NE061598_08765.
(3) trans,trans-Farnesyl diphosphate + Isopentenyl diphosphate <=> Geranylgeranyl diphosphate. Reaction R02061. No gene is listed for this step.

## dTDP-L-Rha biosynthesis, Glc-1P => dTDP-L-Rha (module M00793, partly present)
(1) D-Glucose 1-phosphate <=> dTDP-glucose. dTTP + D-Glucose 1-phosphate <=> Diphosphate + dTDP-glucose (R02328, EC 2.7.7.24). Catalysed by glucose-1-phosphate thymidylyltransferase: NE061598_08110.
(2) dTDP-glucose <=> dTDP-4-oxo-6-deoxy-D-glucose. dTDP-glucose <=> dTDP-4-oxo-6-deoxy-D-glucose + H2O (R06513, EC 4.2.1.46). Catalysed by dTDP-glucose 4,6-dehydratase: NE061598_08095.
(3) dTDP-4-oxo-6-deoxy-D-glucose <=> dTDP-4-dehydro-beta-L-rhamnose. Reaction R06514. No gene is listed for this step.
(4) dTDP-4-dehydro-beta-L-rhamnose <=> dTDP-L-rhamnose. Reaction R02777. No gene is listed for this step.

## Further reactions
3-Oxo-OPC8-CoA <=> OPC6-CoA. OPC6-CoA + Acetyl-CoA <=> CoA + 3-Oxo-OPC8-CoA (R07891, EC 2.3.1.16). Catalysed by acetyl-CoA acyltransferase: NE061598_08560.
3-Oxo-OPC6-CoA <=> OPC4-CoA. OPC4-CoA + Acetyl-CoA <=> CoA + 3-Oxo-OPC6-CoA (R07895, EC 2.3.1.16). Catalysed by acetyl-CoA acyltransferase: NE061598_08560.
3-Oxo-OPC4-CoA <=> (+)-7-Isojasmonic acid CoA. (+)-7-Isojasmonic acid CoA + Acetyl-CoA <=> CoA + 3-Oxo-OPC4-CoA (R07899, EC 2.3.1.16). Catalysed by acetyl-CoA acyltransferase: NE061598_08560.
Pyruvate <=> Phosphoenolpyruvate. ATP + Pyruvate + Orthophosphate <=> AMP + Phosphoenolpyruvate + Diphosphate (R00206, EC 2.7.9.1). Catalysed by pyruvate, orthophosphate dikinase: NE061598_01425.
2-Oxoglutarate <=> L-Glutamate. L-Glutamate + NADP+ + H2O <=> 2-Oxoglutarate + Ammonia + NADPH + H+ (R00248, EC 1.4.1.4). Catalysed by glutamate dehydrogenase (NADP+): NE061598_02125.
D-Erythrose 4-phosphate + Glycerone phosphate <=> Sedoheptulose 1,7-bisphosphate. Sedoheptulose 1,7-bisphosphate <=> Glycerone phosphate + D-Erythrose 4-phosphate (R01829, EC 4.1.2.13). Catalysed by fructose-bisphosphate aldolase, class II: NE061598_07575.
L-Methionine <=> S-Adenosyl-L-methionine. Orthophosphate + Diphosphate + S-Adenosyl-L-methionine <=> ATP + L-Methionine + H2O (R00177, EC 2.5.1.6). Catalysed by S-adenosylmethionine synthetase: NE061598_00850.
5'-Methylthioadenosine <=> 5-Methylthio-D-ribose. 5'-Methylthioadenosine + H2O <=> Adenine + 5-Methylthio-D-ribose (R01401, EC 3.2.2.9). Catalysed by adenosylhomocysteine/aminodeoxyfutalosine nucleosidase: NE061598_02215.
5'-Methylthioadenosine <=> S-Methyl-5-thio-D-ribose 1-phosphate. 5'-Methylthioadenosine + Orthophosphate <=> Adenine + S-Methyl-5-thio-D-ribose 1-phosphate (R01402, EC 2.4.2.28). Catalysed by purine-nucleoside/S-methyl-5'-thioadenosine phosphorylase / adenosine deaminase: NE061598_03480.
5-Oxopentanoate <=> Glutarate. 5-Oxopentanoate + NAD+ + H2O <=> Glutarate + NADH + H+ (R02401, EC 1.2.1.20). Catalysed by succinate-semialdehyde dehydrogenase / glutarate-semialdehyde dehydrogenase: NE061598_10210.
L-2-Aminoadipate 6-semialdehyde <=> L-2-Aminoadipate (R13037). Catalysed by L-aminoadipate-semialdehyde dehydrogenase: NE061598_03135.
alpha-D-Glucose 6-phosphate <=> beta-D-Glucose 6-phosphate (R02739, EC 5.3.1.9). Catalysed by glucose-6-phosphate isomerase: NE061598_09740.
2-Phosphoglycolate <=> Glycolate. 2-Phosphoglycolate + H2O <=> Glycolate + Orthophosphate (R01334, EC 3.1.3.18). Catalysed by phosphoglycolate phosphatase: NE061598_02735.
Uridine <=> alpha-D-Ribose 1-phosphate. Uridine + Orthophosphate <=> Uracil + alpha-D-Ribose 1-phosphate (R01876, EC 2.4.2.3). Catalysed by uridine phosphorylase: NE061598_09795.
Guanosine <=> alpha-D-Ribose 1-phosphate. Guanosine + Orthophosphate <=> Guanine + alpha-D-Ribose 1-phosphate (R02147, EC 2.4.2.1). Catalysed by purine-nucleoside phosphorylase: NE061598_04400; purine-nucleoside/S-methyl-5'-thioadenosine phosphorylase / adenosine deaminase: NE061598_03480.
Demethylmenaquinol <=> Menaquinol. Demethylmenaquinol + S-Adenosyl-L-methionine <=> Menaquinol + S-Adenosyl-L-homocysteine (R09736, EC 2.1.1.163). Catalysed by demethylmenaquinone methyltransferase / 2-methoxy-6-polyprenyl-1,4-benzoquinol methylase: NE061598_09640.
4-Phospho-L-aspartate <=> L-Aspartate 4-semialdehyde. L-Aspartate 4-semialdehyde + Orthophosphate + NADP+ <=> 4-Phospho-L-aspartate + NADPH + H+ (R02291, EC 1.2.1.11). Catalysed by aspartate-semialdehyde dehydrogenase: NE061598_02360.
3-Oxoadipyl-CoA <=> Succinyl-CoA. Succinyl-CoA + Acetyl-CoA <=> CoA + 3-Oxoadipyl-CoA (R00829, EC 2.3.1.16). Catalysed by acetyl-CoA acyltransferase: NE061598_08560.
Coproporphyrin III <=> Fe-coproporphyrin III. Fe-coproporphyrin III + 2 H+ <=> Coproporphyrin III + Fe2+ (R11329, EC 4.99.1.9). Catalysed by protoporphyrin/coproporphyrin ferrochelatase: NE061598_06560.
(Z)-But-2-ene-1,2,3-tricarboxylate <=> (2S,3R)-3-Hydroxybutane-1,2,3-tricarboxylate. (2S,3R)-3-Hydroxybutane-1,2,3-tricarboxylate <=> (Z)-But-2-ene-1,2,3-tricarboxylate + H2O (R04425, EC 4.2.1.99). Catalysed by aconitate hydratase A / 2-methylisocitrate dehydratase: NE061598_00475.
L-Leucine <=> 4-Methyl-2-oxopentanoate. L-Leucine + 2-Oxoglutarate <=> 4-Methyl-2-oxopentanoate + L-Glutamate (R01090, EC 2.6.1.42). Catalysed by branched-chain amino acid aminotransferase: NE061598_01430.
Oxaloacetate <=> L-Aspartate. L-Aspartate + 2-Oxoglutarate <=> Oxaloacetate + L-Glutamate (R00355, EC 2.6.1.1). Catalysed by aspartate aminotransferase: NE061598_05080, NE061598_06740.
Anthraniloyl-CoA <=> 2-Methylquinolin-4-ol. Anthraniloyl-CoA + 2 Malonyl-CoA <=> 2-Methylquinolin-4-ol + 3 CO2 + 3 CoA (R12049, EC 2.3.1.-). Catalysed by acyl carrier protein: NE061598_07630.
Indoleglycerol phosphate <=> Indole. Indoleglycerol phosphate <=> Indole + D-Glyceraldehyde 3-phosphate (R02340, EC 4.2.1.20). Catalysed by tryptophan synthase alpha chain: trpA; tryptophan synthase beta chain: NE061598_10330.
2-Oxo-3-hydroxy-4-phosphobutanoate <=> O-Phospho-4-hydroxy-L-threonine. O-Phospho-4-hydroxy-L-threonine + 2-Oxoglutarate <=> 2-Oxo-3-hydroxy-4-phosphobutanoate + L-Glutamate (R05085, EC 2.6.1.52). Catalysed by phosphoserine aminotransferase: NE061598_03175.
L-Lysine <=> Cadaverine. L-Lysine <=> Cadaverine + CO2 (R00462, EC 4.1.1.18). Catalysed by lysine decarboxylase: NE061598_02265.
Adenosine <=> Inosine. Adenosine + H2O <=> Inosine + Ammonia (R01560, EC 3.5.4.4). Catalysed by adenosine deaminase: NE061598_08190; purine-nucleoside/S-methyl-5'-thioadenosine phosphorylase / adenosine deaminase: NE061598_03480.
Inosine <=> Hypoxanthine. Inosine + Orthophosphate <=> Hypoxanthine + alpha-D-Ribose 1-phosphate (R01863, EC 2.4.2.1). Catalysed by purine-nucleoside phosphorylase: NE061598_04400; purine-nucleoside/S-methyl-5'-thioadenosine phosphorylase / adenosine deaminase: NE061598_03480.
Thiamin monophosphate <=> Thiamine. Thiamin monophosphate + H2O <=> Thiamine + Orthophosphate (R02135, EC 3.1.3.100). Catalysed by ribosome biogenesis GTPase / thiamine phosphate phosphatase: NE061598_02690.
Thiamine <=> Thiamin diphosphate. ATP + Thiamine <=> AMP + Thiamin diphosphate (R00619, EC 2.7.6.2). Catalysed by thiamine pyrophosphokinase: NE061598_09745.
UDP-N-acetyl-alpha-D-glucosamine <=> UDP-2-acetamido-4-dehydro-2,6-dideoxyglucose. UDP-N-acetyl-alpha-D-glucosamine <=> UDP-2-acetamido-4-dehydro-2,6-dideoxyglucose + H2O (R10266, EC 4.2.1.135). Catalysed by UDP-N-acetylglucosamine 4,6-dehydratase: NE061598_08175.
S-Adenosyl-L-homocysteine <=> S-Ribosyl-L-homocysteine. S-Adenosyl-L-homocysteine + H2O <=> S-Ribosyl-L-homocysteine + Adenine (R00194, EC 3.2.2.9). Catalysed by adenosylhomocysteine/aminodeoxyfutalosine nucleosidase: NE061598_02215.
Ammonia <=> L-Glutamine. ATP + L-Glutamate + Ammonia <=> ADP + Orthophosphate + L-Glutamine (R00253, EC 6.3.1.2). Catalysed by glutamine synthetase: NE061598_01110.
(2R)-3-Sulfolactate <=> 3-Sulfopyruvate. (2R)-3-Sulfolactate + NAD+ <=> 3-Sulfopyruvate + NADH + H+ (R07136, EC 1.1.1.37). Catalysed by malate dehydrogenase: NE061598_03030.
Sedoheptulose 7-phosphate <=> D-glycero-beta-D-manno-Heptose 7-phosphate (R05645, EC 5.3.1.28). Catalysed by D-sedoheptulose 7-phosphate isomerase: NE061598_09470.
L-Tyrosine <=> 3-(4-Hydroxyphenyl)pyruvate. L-Tyrosine + 2-Oxoglutarate <=> 3-(4-Hydroxyphenyl)pyruvate + L-Glutamate (R00734, EC 2.6.1.1). Catalysed by aspartate aminotransferase: NE061598_05080, NE061598_06740.
O-Phospho-L-homoserine <=> L-Threonine. O-Phospho-L-homoserine + H2O <=> L-Threonine + Orthophosphate (R01466, EC 4.2.3.1). Catalysed by threonine synthase: NE061598_02390.
Acetoacetate <=> (R)-3-Hydroxybutanoate. (R)-3-Hydroxybutanoate + NAD+ <=> Acetoacetate + NADH + H+ (R01361, EC 1.1.1.30). Catalysed by 3-hydroxybutyrate dehydrogenase: NE061598_05320.
Acetoacetate <=> Acetone. Acetoacetate <=> Acetone + CO2 (R01366, EC 4.1.1.4). Catalysed by acetoacetate decarboxylase: NE061598_05330.
6-Amino-6-deoxyfutalosine <=> Dehypoxanthine futalosine. 6-Amino-6-deoxyfutalosine + H2O <=> Dehypoxanthine futalosine + Adenine (R10668, EC 3.2.2.30). Catalysed by adenosylhomocysteine/aminodeoxyfutalosine nucleosidase: NE061598_02215.
L-Serine <=> Pyruvate. L-Serine <=> Pyruvate + Ammonia (R00220, EC 4.3.1.17). Catalysed by L-serine dehydratase: NE061598_03295.
8-Amino-7-(carboxyamino)nonanoate <=> Dethiobiotin. 8-Amino-7-(carboxyamino)nonanoate + ATP <=> Dethiobiotin + ADP + Orthophosphate (R12934, EC 6.3.3.3). Catalysed by dethiobiotin synthetase: NE061598_05355.
1D-myo-Inositol 3-phosphate <=> myo-Inositol. 1D-myo-Inositol 3-phosphate + H2O <=> myo-Inositol + Orthophosphate (R01187, EC 3.1.3.25). Catalysed by myo-inositol-1(or 4)-monophosphatase: NE061598_07670.
(S)-1-Pyrroline-5-carboxylate <=> L-Proline. L-Proline + NADP+ <=> (S)-1-Pyrroline-5-carboxylate + NADPH + H+ (R01251, EC 1.5.1.2). Catalysed by pyrroline-5-carboxylate reductase: NE061598_08750.
Sulfate <=> Adenylyl sulfate. ATP + Sulfate <=> Diphosphate + Adenylyl sulfate (R00529, EC 2.7.7.4). Catalysed by sulfate adenylyltransferase subunit 1: NE061598_06015.
Adenylyl sulfate <=> 3'-Phosphoadenylyl sulfate. ATP + Adenylyl sulfate <=> ADP + 3'-Phosphoadenylyl sulfate (R00509, EC 2.7.1.25). Catalysed by adenylylsulfate kinase: NE061598_06010.
UDP-alpha-D-galactose <=> UDP-glucose. UDP-glucose <=> UDP-alpha-D-galactose (R00291, EC 5.1.3.2). Catalysed by UDP-glucose 4-epimerase: NE061598_04545.
1-Acyl-sn-glycerol 3-phosphate <=> Phosphatidate. Phosphatidate + CoA <=> 1-Acyl-sn-glycerol 3-phosphate + Acyl-CoA (R02241, EC 2.3.1.51). Catalysed by 1-acyl-sn-glycerol-3-phosphate acyltransferase: NE061598_10265, NE061598_10270.
(S)-1-Pyrroline-5-carboxylate <=> L-Proline. L-Proline + NAD+ <=> (S)-1-Pyrroline-5-carboxylate + NADH + H+ (R01248, EC 1.5.1.2). Catalysed by pyrroline-5-carboxylate reductase: NE061598_08750.
Sedoheptulose 7-phosphate <=> D-glycero-alpha-D-manno-Heptose 7-phosphate (R09769, EC 5.3.1.28). Catalysed by D-sedoheptulose 7-phosphate isomerase: NE061598_09470.
3-Methyl-2-oxobutanoic acid + Acetyl-CoA <=> alpha-Isopropylmalate. alpha-Isopropylmalate + CoA <=> Acetyl-CoA + 3-Methyl-2-oxobutanoic acid + H2O (R01213, EC 2.3.3.13). Catalysed by 2-isopropylmalate synthase: NE061598_01435.
L-Arogenate <=> L-Phenylalanine. L-Arogenate <=> L-Phenylalanine + H2O + CO2 (R00691, EC 4.2.1.51). Catalysed by prephenate dehydratase: NE061598_03285.
Hexadecanoic acid <=> Palmitoyl-CoA. ATP + Hexadecanoic acid + CoA <=> AMP + Palmitoyl-CoA + Diphosphate (R01280, EC 6.2.1.3). Catalysed by long-chain-fatty-acid---CoA ligase: NE061598_07245, NE061598_08545.
Ubiquinone + NADH + H+ => Ubiquinol + NAD+. Ubiquinone + NADH + H+ + 4 H+ <=> Ubiquinol + NAD+ + 4 H+ (R11945, EC 7.1.1.2). Catalysed by NADH-quinone oxidoreductase subunit C: NE061598_00185; NADH-quinone oxidoreductase subunit E: NE061598_00195; NADH-quinone oxidoreductase subunit F: NE061598_00200; NADH-quinone oxidoreductase subunit G: NE061598_00205; NADH-quinone oxidoreductase subunit H: NE061598_00210; NADH-quinone oxidoreductase subunit I: NE061598_00215; NADH-quinone oxidoreductase subunit J: NE061598_00220; NADH-quinone oxidoreductase subunit K: NE061598_00225; NADH-quinone oxidoreductase subunit L: NE061598_00230; NADH-quinone oxidoreductase subunit M: NE061598_00235; NADH-quinone oxidoreductase subunit N: NE061598_00240.
D-Ribose 5-phosphate <=> 5-Phospho-alpha-D-ribose 1-diphosphate. ATP + D-Ribose 5-phosphate <=> AMP + 5-Phospho-alpha-D-ribose 1-diphosphate (R01049, EC 2.7.6.1). Catalysed by ribose-phosphate pyrophosphokinase: NE061598_03855.
D-Ribose 5-phosphate + D-Glyceraldehyde 3-phosphate + L-Glutamine <=> Pyridoxal phosphate. D-Ribose 5-phosphate + D-Glyceraldehyde 3-phosphate + L-Glutamine <=> Pyridoxal phosphate + L-Glutamate + 3 H2O + Orthophosphate (R10089, EC 4.3.3.6). Catalysed by pyridoxal 5'-phosphate synthase pdxS subunit: NE061598_02865; pyridoxal 5'-phosphate synthase pdxT subunit: NE061598_02870.
2-Oxoadipate <=> Glutaryl-CoA. 2-Oxoadipate + CoA + NAD+ <=> Glutaryl-CoA + CO2 + NADH + H+ (R01933, EC 1.2.1.-). Catalysed by dihydrolipoyl dehydrogenase: NE061598_08290; 2-oxoglutarate dehydrogenase E2 component (dihydrolipoamide succinyltransferase): NE061598_00420.
Malonyl-[acyl-carrier protein] + Hexadecanoyl-[acp] <=> 3-Oxostearoyl-[acp]. Hexadecanoyl-[acp] + Malonyl-[acyl-carrier protein] <=> 3-Oxostearoyl-[acp] + Acyl-carrier protein + CO2 (R07762, EC 2.3.1.179). Catalysed by 3-oxoacyl-[acyl-carrier-protein] synthase II: NE061598_07635.
3-Oxostearoyl-[acp] <=> (3R)-3-Hydroxyoctadecanoyl-[acyl-carrier protein]. 3-Oxostearoyl-[acp] + NADPH + H+ <=> (3R)-3-Hydroxyoctadecanoyl-[acyl-carrier protein] + NADP+ (R07763, EC 1.1.1.100). Catalysed by 3-oxoacyl-[acyl-carrier protein] reductase: NE061598_05490, NE061598_06615, NE061598_07625.
(3R)-3-Hydroxyoctadecanoyl-[acyl-carrier protein] <=> (2E)-Octadecenoyl-[acp]. (3R)-3-Hydroxyoctadecanoyl-[acyl-carrier protein] <=> (2E)-Octadecenoyl-[acp] + H2O (R07764, EC 2.3.1.-, 4.2.1.-). Catalysed by 3-hydroxyacyl-[acyl-carrier-protein] dehydratase: NE061598_08805.
(2E)-Octadecenoyl-[acp] <=> Octadecanoyl-[acyl-carrier protein]. (2E)-Octadecenoyl-[acp] + NADH + H+ <=> Octadecanoyl-[acyl-carrier protein] + NAD+ (R07765, EC 1.3.1.9). Catalysed by enoyl-[acyl-carrier protein] reductase I: NE061598_04500.
CoA <=> Acyl-carrier protein. CoA + Apo-[acyl-carrier protein] <=> Adenosine 3',5'-bisphosphate + Acyl-carrier protein (R01625, EC 2.7.8.-). Catalysed by 4'-phosphopantetheinyl transferase: NE061598_10025.
Propanoyl-CoA <=> Propanoyl phosphate. Propanoyl-CoA + Orthophosphate <=> Propanoyl phosphate + CoA (R00921, EC 2.3.1.8). Catalysed by phosphate acetyltransferase: NE061598_10205.
Propanoyl-CoA <=> 2-Methylacetoacetyl-CoA. Propanoyl-CoA + Acetyl-CoA <=> CoA + 2-Methylacetoacetyl-CoA (R00927, EC 2.3.1.16). Catalysed by acetyl-CoA acyltransferase: NE061598_08560.
L-Glutamate <=> L-Glutamine. L-Glutamine + H2O <=> L-Glutamate + Ammonia (R00256, EC 3.5.1.2, 6.3.5.5). Catalysed by glutaminase: NE061598_01105; carbamoyl-phosphate synthase large subunit: carB; carbamoyl-phosphate synthase small subunit: NE061598_09365.
2-Oxoglutaramate <=> 2-Oxoglutarate. 2-Oxoglutaramate + H2O <=> 2-Oxoglutarate + Ammonia (R00269, EC 3.5.1.3). Catalysed by omega-amidase: NE061598_07895.
L-Glutamate <=> D-Glutamate (R00260, EC 5.1.1.3). Catalysed by glutamate racemase: NE061598_06945.
L-Glutamate <=> (S)-1-Pyrroline-5-carboxylate. (S)-1-Pyrroline-5-carboxylate + NAD+ + 2 H2O <=> L-Glutamate + NADH + H+ (R00707, EC 1.2.1.88). Catalysed by RHH-type transcriptional regulator, proline utilization regulon repressor / proline dehydrogenase / delta 1-pyrroline-5-carboxylate dehydrogenase: NE061598_06650.
(4R)-4-Hydroxy-2-oxoglutarate <=> L-erythro-4-Hydroxyglutamate. L-erythro-4-Hydroxyglutamate + 2-Oxoglutarate <=> (4R)-4-Hydroxy-2-oxoglutarate + L-Glutamate (R05052, EC 2.6.1.1). Catalysed by aspartate aminotransferase: NE061598_05080, NE061598_06740.
L-erythro-4-Hydroxyglutamate <=> L-1-Pyrroline-3-hydroxy-5-carboxylate. L-1-Pyrroline-3-hydroxy-5-carboxylate + NAD+ + 2 H2O <=> L-erythro-4-Hydroxyglutamate + NADH + H+ (R04444, EC 1.2.1.88). Catalysed by RHH-type transcriptional regulator, proline utilization regulon repressor / proline dehydrogenase / delta 1-pyrroline-5-carboxylate dehydrogenase: NE061598_06650.
L-erythro-4-Hydroxyglutamate <=> L-1-Pyrroline-3-hydroxy-5-carboxylate. L-1-Pyrroline-3-hydroxy-5-carboxylate + NADP+ + 2 H2O <=> L-erythro-4-Hydroxyglutamate + NADPH + H+ (R04445, EC 1.2.1.88). Catalysed by RHH-type transcriptional regulator, proline utilization regulon repressor / proline dehydrogenase / delta 1-pyrroline-5-carboxylate dehydrogenase: NE061598_06650.
L-erythro-4-Hydroxyglutamate <=> L-4-Hydroxyglutamate semialdehyde. L-erythro-4-Hydroxyglutamate + NADH + H+ <=> L-4-Hydroxyglutamate semialdehyde + NAD+ + H2O (R05051, EC 1.2.1.88). Catalysed by RHH-type transcriptional regulator, proline utilization regulon repressor / proline dehydrogenase / delta 1-pyrroline-5-carboxylate dehydrogenase: NE061598_06650.
Pyridoxine <=> Pyridoxine phosphate. ATP + Pyridoxine <=> ADP + Pyridoxine phosphate (R01909, EC 2.7.1.35). Catalysed by pyridoxine kinase: NE061598_01625.
L-Threonine <=> L-2-Amino-3-oxobutanoic acid. L-Threonine + NAD+ <=> L-2-Amino-3-oxobutanoic acid + NADH + H+ (R01465, EC 1.1.1.103). Catalysed by threonine 3-dehydrogenase: tdh (NE061598_04065).
Pyruvate <=> Acetyl-CoA. Pyruvate + CoA + NAD+ <=> Acetyl-CoA + CO2 + NADH + H+ (R00209, EC 1.2.1.104). Catalysed by pyruvate dehydrogenase E1 component: aceE (NE061598_08300); dihydrolipoyl dehydrogenase: NE061598_08290; pyruvate dehydrogenase E2 component (dihydrolipoyllysine-residue acetyltransferase): aceF (NE061598_08295).
L-Cysteate <=> 3-Sulfopyruvate. L-Cysteate + 2-Oxoglutarate <=> 3-Sulfopyruvate + L-Glutamate (R02433, EC 2.6.1.1). Catalysed by aspartate aminotransferase: NE061598_05080, NE061598_06740.
D-Alanine <=> D-Alanyl-D-alanine. ATP + 2 D-Alanine <=> ADP + Orthophosphate + D-Alanyl-D-alanine (R01150, EC 6.3.2.4). Catalysed by D-alanine-D-alanine ligase: NE061598_01055.
Pyruvate <=> Mercaptopyruvate. Mercaptopyruvate + Thioredoxin <=> Hydrogen sulfide + Pyruvate + Thioredoxin disulfide (R03105, EC 2.8.1.2). Catalysed by thiosulfate/3-mercaptopyruvate sulfurtransferase: NE061598_10175.
3-Sulfinylpyruvate <=> 3-Sulfino-L-alanine. 3-Sulfino-L-alanine + 2-Oxoglutarate <=> 3-Sulfinylpyruvate + L-Glutamate (R02619, EC 2.6.1.1). Catalysed by aspartate aminotransferase: NE061598_05080, NE061598_06740.
L-Cysteine + [Enzyme]-cysteine <=> [Enzyme]-S-sulfanylcysteine. [Enzyme]-cysteine + L-Cysteine <=> [Enzyme]-S-sulfanylcysteine + L-Alanine (R07460, EC 2.8.1.7). Catalysed by cysteine desulfurase: NE061598_07095.
3-Sulfino-L-alanine <=> Hypotaurine. 3-Sulfino-L-alanine <=> Hypotaurine + CO2 (R02466, EC 4.1.1.15). Catalysed by glutamate decarboxylase: NE061598_10020.
Taurine <=> L-Cysteate. L-Cysteate <=> Taurine + CO2 (R01682, EC 4.1.1.15). Catalysed by glutamate decarboxylase: NE061598_10020.
Mercaptopyruvate <=> L-Cysteine. L-Cysteine + 2-Oxoglutarate <=> Mercaptopyruvate + Glutamate (R00896, EC 2.6.1.1). Catalysed by aspartate aminotransferase: NE061598_05080, NE061598_06740.
Phosphoenolpyruvate <=> Pyruvate. Nucleoside triphosphate + Pyruvate <=> NDP + Phosphoenolpyruvate (R02320, EC 2.7.1.40). Catalysed by pyruvate kinase: NE061598_07580.
Oxaloacetate <=> L-Aspartate. L-Aspartate + H2O + Oxygen <=> Oxaloacetate + Ammonia + Hydrogen peroxide (R00357, EC 1.4.3.16). Catalysed by L-aspartate oxidase: NE061598_08200.
2-Oxoglutarate <=> Succinyl-CoA. 2-Oxoglutarate + CoA + NAD+ <=> Succinyl-CoA + CO2 + NADH + H+ (R08549, EC 1.2.1.105). Catalysed by 2-oxoglutarate dehydrogenase E1 component: kgd; dihydrolipoyl dehydrogenase: NE061598_08290; 2-oxoglutarate dehydrogenase E2 component (dihydrolipoamide succinyltransferase): NE061598_00420.
D-Glutamate <=> D-Glutamine. D-Glutamine + H2O <=> D-Glutamate + Ammonia (R01579, EC 3.5.1.2). Catalysed by glutaminase: NE061598_01105.
(S)-3-Hydroxyisobutyrate <=> (S)-Methylmalonate semialdehyde. (S)-3-Hydroxyisobutyrate + NAD+ <=> (S)-Methylmalonate semialdehyde + NADH + H+ (R05066, EC 1.1.1.31). Catalysed by 3-hydroxyisobutyrate dehydrogenase: NE061598_09380.
L-Phenylalanine <=> 2-Phenylacetamide. L-Phenylalanine + Oxygen <=> 2-Phenylacetamide + CO2 (R00698, EC 1.11.1.21). Catalysed by catalase-peroxidase: NE061598_04110.
4-Coumaryl alcohol <=> p-Hydroxyphenyl lignin (R04007, EC 1.11.1.21). Catalysed by catalase-peroxidase: NE061598_04110.
Coniferyl alcohol <=> Guaiacyl lignin (R02596, EC 1.11.1.21). Catalysed by catalase-peroxidase: NE061598_04110.
Sinapyl alcohol <=> Syringyl lignin (R03919, EC 1.11.1.21). Catalysed by catalase-peroxidase: NE061598_04110.
Itaconate <=> Itaconyl-CoA. ATP + Itaconate + CoA <=> ADP + Orthophosphate + Itaconyl-CoA (R02404, EC 6.2.1.5). Catalysed by succinyl-CoA synthetase alpha subunit: NE061598_02820; succinyl-CoA synthetase beta subunit: sucC.
GTP <=> Guanosine 3'-diphosphate 5'-triphosphate. ATP + GTP <=> AMP + Guanosine 3'-diphosphate 5'-triphosphate (R00429, EC 2.7.6.5). Catalysed by GTP pyrophosphokinase: NE061598_08430; GTP diphosphokinase / guanosine-3',5'-bis(diphosphate) 3'-diphosphatase: NE061598_04630.
Guanosine 3'-diphosphate 5'-triphosphate <=> Guanosine 3',5'-bis(diphosphate). Guanosine 3'-diphosphate 5'-triphosphate + H2O <=> Guanosine 3',5'-bis(diphosphate) + Orthophosphate (R03409, EC 3.6.1.11, 3.6.1.40). Catalysed by exopolyphosphatase / guanosine-5'-triphosphate,3'-diphosphate pyrophosphatase: NE061598_08060.
Guanosine 3',5'-bis(diphosphate) <=> GDP. Guanosine 3',5'-bis(diphosphate) + H2O <=> GDP + Diphosphate (R00336, EC 3.1.7.2). Catalysed by GTP diphosphokinase / guanosine-3',5'-bis(diphosphate) 3'-diphosphatase: NE061598_04630.
GDP <=> GTP. GTP + Pyruvate <=> GDP + Phosphoenolpyruvate (R00430, EC 2.7.1.40). Catalysed by pyruvate kinase: NE061598_07580.
Guanine <=> GMP. GMP + Diphosphate <=> Guanine + 5-Phospho-alpha-D-ribose 1-diphosphate (R01229, EC 2.4.2.8). Catalysed by hypoxanthine phosphoribosyltransferase: NE061598_01170.
Xanthine <=> Xanthosine 5'-phosphate. Xanthosine 5'-phosphate + Diphosphate <=> Xanthine + 5-Phospho-alpha-D-ribose 1-diphosphate (R02142, EC 2.4.2.8). Catalysed by hypoxanthine phosphoribosyltransferase: NE061598_01170.
Xanthosine <=> Xanthine. Xanthosine + Orthophosphate <=> Xanthine + alpha-D-Ribose 1-phosphate (R02297, EC 2.4.2.1). Catalysed by purine-nucleoside phosphorylase: NE061598_04400.
dGTP <=> dGMP. dGTP + H2O <=> dGMP + Diphosphate (R01855, EC 3.6.1.-). Catalysed by XTP/dITP diphosphohydrolase: NE061598_08755.
dGTP <=> Deoxyguanosine. dGTP + H2O <=> Deoxyguanosine + Triphosphate (R01856, EC 3.1.5.1). Catalysed by dGTPase: NE061598_04105.
Deoxyguanosine <=> Guanine. Deoxyguanosine + Orthophosphate <=> Guanine + 2-Deoxy-D-ribose 1-phosphate (R01969, EC 2.4.2.1). Catalysed by purine-nucleoside phosphorylase: NE061598_04400.
